Transport, Inner Membrane in an organism or community that the file does not name (part 2 of 2)
Subsystem of SRR9275463.asm1 (Gibbons-Lab/2021_microbiome_course_data), a genome-scale metabolic model of an organism or community that the file does not name. It holds 204 reactions and 94 genes.
The model file names no subsystems; reactions are grouped by the subsystem or pathway that their identifiers have in BiGG, VMH, KEGG or MetaCyc, so a group may be only a fragment of its pathway.

- ATP [cytosol] + H2O [cytosol] + 1,2-didodecanoyl-sn-glycerol 3-phosphate [cytosol] -> ADP [cytosol] + H+ [cytosol] + 1,2-didodecanoyl-sn-glycerol 3-phosphate [periplasm] + Phosphate [cytosol]. Phosphatidate transport via ABC system (n-C12:0, periplasm), encoded by k141_72_43.
- ATP [cytosol] + H2O [cytosol] + 1,2-ditetradecanoyl-sn-glycerol 3-phosphate [cytosol] -> ADP [cytosol] + H+ [cytosol] + 1,2-ditetradecanoyl-sn-glycerol 3-phosphate [periplasm] + Phosphate [cytosol]. Phosphatidate transport via ABC system (n-C14:0, periplasm), encoded by k141_72_43.
- ATP [cytosol] + H2O [cytosol] + 1,2-ditetradec-7-enoyl-sn-glycerol 3-phosphate [cytosol] -> ADP [cytosol] + H+ [cytosol] + 1,2-ditetradec-7-enoyl-sn-glycerol 3-phosphate [periplasm] + Phosphate [cytosol]. Phosphatidate transport via ABC system (n-C14:1, periplasm), encoded by k141_72_43.
- ATP [cytosol] + H2O [cytosol] + 1,2-dihexadecanoyl-sn-glycerol 3-phosphate [cytosol] -> ADP [cytosol] + H+ [cytosol] + 1,2-dihexadecanoyl-sn-glycerol 3-phosphate [periplasm] + Phosphate [cytosol]. Phosphatidate transport via ABC system (n-C16:0, periplasm), encoded by k141_72_43.
- ATP [cytosol] + H2O [cytosol] + 1,2-dihexadec-9-enoyl-sn-glycerol 3-phosphate [cytosol] -> ADP [cytosol] + H+ [cytosol] + 1,2-dihexadec-9-enoyl-sn-glycerol 3-phosphate [periplasm] + Phosphate [cytosol]. Phosphatidate transport via ABC system (n-C16:1, periplasm), encoded by k141_72_43.
- ATP [cytosol] + H2O [cytosol] + 1,2-dioctadecanoyl-sn-glycerol 3-phosphate [cytosol] -> ADP [cytosol] + H+ [cytosol] + 1,2-dioctadecanoyl-sn-glycerol 3-phosphate [periplasm] + Phosphate [cytosol]. Phosphatidate transport via ABC system (n-C18:0, periplasm), encoded by k141_72_43.
- ATP [cytosol] + H2O [cytosol] + 1,2-dioctadec-11-enoyl-sn-glycerol 3-phosphate [cytosol] -> ADP [cytosol] + H+ [cytosol] + 1,2-dioctadec-11-enoyl-sn-glycerol 3-phosphate [periplasm] + Phosphate [cytosol]. Phosphatidate transport via ABC system (n-C18:1, periplasm), encoded by k141_72_43.
- ATP [cytosol] + H2O [cytosol] + Phosphatidylethanolamine (didodecanoyl, n-C12:0) [cytosol] -> ADP [cytosol] + H+ [cytosol] + Phosphatidylethanolamine (didodecanoyl, n-C12:0) [periplasm] + Phosphate [cytosol]. Phosphatidylethanolamine transport via ABC system (n-C12:0, periplasm), encoded by k141_72_43.
- ATP [cytosol] + H2O [cytosol] + Phosphatidylethanolamine (ditetradecanoyl, n-C14:0) [cytosol] -> ADP [cytosol] + H+ [cytosol] + Phosphatidylethanolamine (ditetradecanoyl, n-C14:0) [periplasm] + Phosphate [cytosol]. Phosphatidylethanolamine transport via ABC system (n-C14:0, periplasm), encoded by k141_72_43.
- ATP [cytosol] + H2O [cytosol] + Phosphatidylethanolamine (ditetradec-7-enoyl, n-C14:1) [cytosol] -> ADP [cytosol] + H+ [cytosol] + Phosphatidylethanolamine (ditetradec-7-enoyl, n-C14:1) [periplasm] + Phosphate [cytosol]. Phosphatidylethanolamine transport via ABC system (n-C14:1, periplasm), encoded by k141_72_43.
- ATP [cytosol] + H2O [cytosol] + Phosphatidylethanolamine (dihexadecanoyl, n-C16:0) [cytosol] -> ADP [cytosol] + H+ [cytosol] + Phosphatidylethanolamine (dihexadecanoyl, n-C16:0) [periplasm] + Phosphate [cytosol]. Phosphatidylethanolamine transport via ABC system (n-C16:0, periplasm), encoded by k141_72_43.
- ATP [cytosol] + H2O [cytosol] + Phosphatidylethanolamine (dihexadec-9enoyl, n-C16:1) [cytosol] -> ADP [cytosol] + H+ [cytosol] + Phosphatidylethanolamine (dihexadec-9enoyl, n-C16:1) [periplasm] + Phosphate [cytosol]. Phosphatidylethanolamine transport via ABC system (n-C16:1, periplasm), encoded by k141_72_43.
- ATP [cytosol] + H2O [cytosol] + Phosphatidylethanolamine (dioctadecanoyl, n-C18:0) [cytosol] -> ADP [cytosol] + H+ [cytosol] + Phosphatidylethanolamine (dioctadecanoyl, n-C18:0) [periplasm] + Phosphate [cytosol]. Phosphatidylethanolamine transport via ABC system (n-C18:0, periplasm), encoded by k141_72_43.
- ATP [cytosol] + H2O [cytosol] + Phosphatidylethanolamine (dioctadec-11-enoyl, n-C18:1) [cytosol] -> ADP [cytosol] + H+ [cytosol] + Phosphatidylethanolamine (dioctadec-11-enoyl, n-C18:1) [periplasm] + Phosphate [cytosol]. Phosphatidylethanolamine transport via ABC system (n-C18:1, periplasm), encoded by k141_72_43.
- ATP [cytosol] + H2O [cytosol] + Phosphatidylglycerol (didodecanoyl, n-C12:0) [cytosol] -> ADP [cytosol] + H+ [cytosol] + Phosphatidylglycerol (didodecanoyl, n-C12:0) [periplasm] + Phosphate [cytosol]. Phosphatidylglycerol transport via ABC system (n-C12:0, periplasm), encoded by k141_72_43.
- ATP [cytosol] + H2O [cytosol] + Phosphatidylglycerol (ditetradecanoyl, n-C14:0) [cytosol] -> ADP [cytosol] + H+ [cytosol] + Phosphatidylglycerol (ditetradecanoyl, n-C14:0) [periplasm] + Phosphate [cytosol]. Phosphatidylglycerol transport via ABC system (n-C14:0, periplasm), encoded by k141_72_43.
- ATP [cytosol] + H2O [cytosol] + Phosphatidylglycerol (ditetradec-7-enoyl, n-C14:1) [cytosol] -> ADP [cytosol] + H+ [cytosol] + Phosphatidylglycerol (ditetradec-7-enoyl, n-C14:1) [periplasm] + Phosphate [cytosol]. Phosphatidylglycerol transport via ABC system (n-C14:1, periplasm), encoded by k141_72_43.
- ATP [cytosol] + H2O [cytosol] + Phosphatidylglycerol (dihexadecanoyl, n-C16:0) [cytosol] -> ADP [cytosol] + H+ [cytosol] + Phosphatidylglycerol (dihexadecanoyl, n-C16:0) [periplasm] + Phosphate [cytosol]. Phosphatidylglycerol transport via ABC system (n-C16:0, periplasm), encoded by k141_72_43.
- ATP [cytosol] + H2O [cytosol] + Phosphatidylglycerol (dihexadec-9-enoyl, n-C16:1) [cytosol] -> ADP [cytosol] + H+ [cytosol] + Phosphatidylglycerol (dihexadec-9-enoyl, n-C16:1) [periplasm] + Phosphate [cytosol]. Phosphatidylglycerol transport via ABC system (n-C16:1, periplasm), encoded by k141_72_43.
- ATP [cytosol] + H2O [cytosol] + Phosphatidylglycerol (dioctadecanoyl, n-C18:0) [cytosol] -> ADP [cytosol] + H+ [cytosol] + Phosphatidylglycerol (dioctadecanoyl, n-C18:0) [periplasm] + Phosphate [cytosol]. Phosphatidylglycerol transport via ABC system (n-C18:0, periplasm), encoded by k141_72_43.
- ATP [cytosol] + H2O [cytosol] + Phosphatidylglycerol (dioctadec-11-enoyl, n-C18:1) [cytosol] -> ADP [cytosol] + H+ [cytosol] + Phosphatidylglycerol (dioctadec-11-enoyl, n-C18:1) [periplasm] + Phosphate [cytosol]. Phosphatidylglycerol transport via ABC system (n-C18:1, periplasm), encoded by k141_72_43.
- ATP [cytosol] + H2O [cytosol] + Phosphatidylglycerophosphate (didodecanoyl, n-C12:0) [cytosol] -> ADP [cytosol] + H+ [cytosol] + Phosphatidylglycerophosphate (didodecanoyl, n-C12:0) [periplasm] + Phosphate [cytosol]. Phosphatidylglycerophosphate transport via ABC system (n-C12:0, periplasm), encoded by k141_72_43.
- ATP [cytosol] + H2O [cytosol] + Phosphatidylglycerophosphate (ditetradecanoyl, n-C14:0) [cytosol] -> ADP [cytosol] + H+ [cytosol] + Phosphatidylglycerophosphate (ditetradecanoyl, n-C14:0) [periplasm] + Phosphate [cytosol]. Phosphatidylglycerophosphate transport via ABC system (n-C14:0, periplasm), encoded by k141_72_43.
- ATP [cytosol] + H2O [cytosol] + Phosphatidylglycerophosphate (ditetradec-7-enoyl, n-C14:1) [cytosol] -> ADP [cytosol] + H+ [cytosol] + Phosphatidylglycerophosphate (ditetradec-7-enoyl, n-C14:1) [periplasm] + Phosphate [cytosol]. Phosphatidylglycerophosphate transport via ABC system (n-C14:1, periplasm), encoded by k141_72_43.
- ATP [cytosol] + H2O [cytosol] + Phosphatidylglycerophosphate (dihexadecanoyl, n-C16:0) [cytosol] -> ADP [cytosol] + H+ [cytosol] + Phosphatidylglycerophosphate (dihexadecanoyl, n-C16:0) [periplasm] + Phosphate [cytosol]. Phosphatidylglycerophosphate transport via ABC system (n-C16:0, periplasm), encoded by k141_72_43.
- ATP [cytosol] + H2O [cytosol] + Phosphatidylglycerophosphate (dihexadec-9-enoyl, n-C16:1) [cytosol] -> ADP [cytosol] + H+ [cytosol] + Phosphatidylglycerophosphate (dihexadec-9-enoyl, n-C16:1) [periplasm] + Phosphate [cytosol]. Phosphatidylglycerophosphate transport via ABC system (n-C16:1, periplasm), encoded by k141_72_43.
- ATP [cytosol] + H2O [cytosol] + Phosphatidylglycerophosphate (dioctadecanoyl, n-C18:0) [cytosol] -> ADP [cytosol] + H+ [cytosol] + Phosphatidylglycerophosphate (dioctadecanoyl, n-C18:0) [periplasm] + Phosphate [cytosol]. Phosphatidylglycerophosphate transport via ABC system (n-C18:0, periplasm), encoded by k141_72_43.
- ATP [cytosol] + H2O [cytosol] + Phosphatidylglycerophosphate (dioctadec-11-enoyl, n-C18:1) [cytosol] -> ADP [cytosol] + H+ [cytosol] + Phosphatidylglycerophosphate (dioctadec-11-enoyl, n-C18:1) [periplasm] + Phosphate [cytosol]. Phosphatidylglycerophosphate transport via ABC system (n-C18:1, periplasm), encoded by k141_72_43.
- H+ [periplasm] + L-Phenylalanine [periplasm] -> H+ [cytosol] + L-Phenylalanine [cytosol]. L-phenylalanine reversible transport via proton symport (periplasm), encoded by k141_72_18.
- Sodium [periplasm] + Propionate (n-C3:0) [periplasm] -> Sodium [cytosol] + Propionate (n-C3:0) [cytosol]. Na+/Propionate symporter (periplasm), encoded by k141_69_74.
- ATP [cytosol] + H2O [cytosol] + L-Proline [periplasm] -> ADP [cytosol] + H+ [cytosol] + Phosphate [cytosol] + L-Proline [cytosol]. L-proline transport via ABC system (periplasm), encoded by k141_42_156 or k141_72_9 or (k141_77_107 and k141_77_109 and k141_77_52) or (k141_69_128 and k141_69_129 and k141_69_130 and k141_69_131 and k141_69_134).
- H+ [periplasm] + L-Proline [periplasm] -> H+ [cytosol] + L-Proline [cytosol]. L-proline reversible transport via proton symport (periplasm), encoded by k141_72_18 or k141_77_116.
- Sodium [periplasm] + L-Proline [periplasm] -> Sodium [cytosol] + L-Proline [cytosol]. Na+/Proline-L symporter (periplasm), encoded by k141_69_74.
- ATP [cytosol] + H2O [cytosol] + Putrescine [periplasm] -> ADP [cytosol] + H+ [cytosol] + Phosphate [cytosol] + Putrescine [cytosol]. Putrescine transport via ABC system (periplasm) (EC 3.6.3.31), encoded by k141_2_89 or k141_35_106 or k141_42_19 or k141_67_13 or k141_69_1 or (k141_2_41 and k141_42_19) or (k141_67_13 and k141_72_53).
- H+ [periplasm] + Putrescine [periplasm] -> H+ [cytosol] + Putrescine [cytosol]. Putrescine transport in via proton symport, encoded by k141_30_5.
- Quinate [periplasm] <-> Quinate [cytosol]. Quinate transport (periplasm), no gene assigned.
- H+ [periplasm] + Quinate [periplasm] -> H+ [cytosol] + Quinate [cytosol]. Quinateproton symport transport, encoded by k141_69_138.
- 3 hydroxy 5Z 8Z tetradecedienic acid [periplasm] <-> 3 hydroxy 5Z 8Z tetradecedienic acid [cytosol]. R 3 Hydroxy acid transport diffusion C142   periplasm, no gene assigned.
- ATP [cytosol] + H2O [cytosol] + D-Ribose [periplasm] -> ADP [cytosol] + H+ [cytosol] + Phosphate [cytosol] + D-Ribose [cytosol]. D-ribose transport via ABC system (periplasm) (EC 3.6.3.17), encoded by k141_71_45 or (k141_71_45 and k141_77_94) or (k141_35_10 and k141_54_55 and k141_77_95) or (k141_71_45 and k141_77_95 and k141_77_97) or (k141_77_94 and k141_77_95 and k141_77_97) or (k141_77_95 and k141_77_96 and k141_77_97) or (k141_77_94 and k141_77_95 and k141_77_96 and k141_77_97).
- ATP [cytosol] + H2O [cytosol] + Salmochelin-S4 [cytosol] -> ADP [cytosol] + H+ [cytosol] + Phosphate [cytosol] + Salmochelin-S4 [periplasm]. Salmochelin S4 transport via ABC system periplasm, encoded by k141_72_42.
- H+ [periplasm] + Shikimate [periplasm] -> H+ [cytosol] + Shikimate [cytosol]. Shikimate transport in via proton symport (periplasm), encoded by k141_69_138.
- ATP [cytosol] + H2O [cytosol] + Sulfite [periplasm] -> ADP [cytosol] + H+ [cytosol] + Phosphate [cytosol] + Sulfite [cytosol]. Sulfite transport via ABC system (periplasm), encoded by k141_42_156 or (k141_2_41 and k141_54_51).
- Phosphoenolpyruvate [cytosol] + Sucrose [periplasm] -> Pyruvate [cytosol] + Sucrose 6-phosphate [cytosol]. Sucrose transport via PEP:Pyr  (periplasm), encoded by k141_24_11 or k141_83_16.
- H+ [periplasm] + Thymine [periplasm] -> H+ [cytosol] + Thymine [cytosol]. Thymine transport out via proton antiport  periplasm, encoded by k141_35_48.
- 2 4 6 Trinitrotoluene [periplasm] -> 2 4 6 Trinitrotoluene [cytosol]. Trinitrotoluene transport via diffusion  periplasm to cytosol  irreversible, no gene assigned.
- Phosphoenolpyruvate [cytosol] + Trehalose [periplasm] -> Pyruvate [cytosol] + Alpha,alpha'-Trehalose 6-phosphate [cytosol]. Trehalose transport via PEP:Pyr PTS (periplasm) (EC 2.7.1.69), encoded by k141_24_11.
- H+ [periplasm] + L-Tryptophan [periplasm] -> H+ [cytosol] + L-Tryptophan [cytosol]. L-tryptophan reversible transport via proton symport (periplasm), encoded by k141_72_18.
- H+ [periplasm] + L-Tyrosine [periplasm] -> H+ [cytosol] + L-Tyrosine [cytosol]. L-tyrosine reversible transport via proton symport (periplasm), encoded by k141_72_18.
- 4-Hydroxybenzoate [periplasm] + H+ [periplasm] -> 4-Hydroxybenzoate [cytosol] + H+ [cytosol]. UHBZ1t LPAREN pp RPAREN, encoded by k141_2_98.
- H+ [periplasm] + Urate [periplasm] -> H+ [cytosol] + Urate [cytosol]. Uric acid transporter, encoded by k141_63_11.
- H+ [periplasm] + Uracil [periplasm] -> H+ [cytosol] + Uracil [cytosol]. Uracil transport in via proton symport (periplasm), encoded by k141_57_21 or k141_63_11.
- Urea [periplasm] <-> Urea [cytosol]. Urea transport via facilitate diffusion (periplasm), encoded by k141_24_12.
- H+ [periplasm] + Xanthine [periplasm] -> H+ [cytosol] + Xanthine [cytosol]. Xanthine transport in via proton symport (periplasm), encoded by k141_57_21 or k141_63_11.
- ATP [cytosol] + H2O [cytosol] + D-Xylose [periplasm] -> ADP [cytosol] + H+ [cytosol] + Phosphate [cytosol] + D-Xylose [cytosol]. D-xylose transport via ABC system (periplasm), encoded by (k141_71_45 and k141_71_46) or (k141_71_44 and k141_71_45 and k141_71_46).
- H+ [periplasm] + D-Xylose [periplasm] -> H+ [cytosol] + D-Xylose [cytosol]. D-xylose transport in via proton symport (periplasm), encoded by k141_83_17.
- ATP [cytosol] + H2O [cytosol] + (2R,4S)-2-methyl-2,3,3,4-tetrahydroxytetrahydrofuran [periplasm] -> ADP [cytosol] + H+ [cytosol] + (2R,4S)-2-methyl-2,3,3,4-tetrahydroxytetrahydrofuran [cytosol] + Phosphate [cytosol]. Autoinducer-2 ABC transporter, encoded by k141_69_131 and k141_77_94.
- (2R,4S)-2-methyl-2,3,3,4-tetrahydroxytetrahydrofuran [cytosol] -> (2R,4S)-2-methyl-2,3,3,4-tetrahydroxytetrahydrofuran [periplasm]. Quorum signal AI-2 exporter, no gene assigned.
- L-Arabinose [periplasm] + ATP [cytosol] + H2O [cytosol] -> ADP [cytosol] + L-Arabinose [cytosol] + H+ [cytosol] + Phosphate [cytosol]. L-arabinose transport via ABC system (periplasm) (EC 3.6.3.17), encoded by k141_71_42 or k141_71_45 or k141_77_96.
- L-Arabinose [cytosol] + H+ [periplasm] -> L-Arabinose [periplasm] + H+ [cytosol]. L-arabinose transport via proton antiport (periplasm), no gene assigned.
- L-Arabinose [periplasm] + H+ [periplasm] -> L-Arabinose [cytosol] + H+ [cytosol]. L-arabinose transport via proton symport (periplasm), encoded by k141_83_17.
- Arsenate [periplasm] + H+ [periplasm] -> Arsenate [cytosol] + H+ [cytosol]. Arsenate reversible transport via symport (periplasm), encoded by k141_57_27.
- Arsenate [cytosol] + Sodium [periplasm] -> Arsenate [periplasm] + Sodium [cytosol]. Arsenate transporter via sodium antiport (periplasm), encoded by k141_35_95.
- ATP [cytosol] + Choline [periplasm] + H2O [cytosol] -> ADP [cytosol] + Choline [cytosol] + H+ [cytosol] + Phosphate [cytosol]. Choline transport via ABC system (periplasm), encoded by k141_54_51.
- Choline [cytosol] + H+ [periplasm] -> Choline [periplasm] + H+ [cytosol]. Choline transport via proton antiport (periplasm), no gene assigned.
- ATP [cytosol] + D-Carnitine [periplasm] + H2O [cytosol] -> ADP [cytosol] + D-Carnitine [cytosol] + H+ [cytosol] + Phosphate [cytosol]. D-carnitine transport via ABC system (periplasm), encoded by k141_72_9.
- D-Carnitine [cytosol] + L-Carnitine [periplasm] -> D-Carnitine [periplasm] + L-Carnitine [cytosol]. L-carnitine/D-carnitine antiporter (periplasm), no gene assigned.
- D-Carnitine [periplasm] + H+ [periplasm] -> D-Carnitine [cytosol] + H+ [cytosol]. D-carnitine outward transport (H+ antiport), encoded by k141_77_116.
- ATP [cytosol] + Chromate [periplasm] + H2O [cytosol] -> ADP [cytosol] + Chromate [cytosol] + H+ [cytosol] + Phosphate [cytosol]. Chromate transport via ABC system (periplasm), encoded by k141_42_156 or (k141_2_41 and k141_54_51).
- Chromate [cytosol] + H+ [periplasm] -> Chromate [periplasm] + H+ [cytosol]. Chromate transport out via proton antiport (cytoplasm to periplasm), no gene assigned.
- ATP [cytosol] + L-Cysteine [cytosol] + H2O [cytosol] -> ADP [cytosol] + L-Cysteine [periplasm] + H+ [cytosol] + Phosphate [cytosol]. L-cysteine export via ABC system (cytoplasm to periplasm) (EC 3.6.3.21), encoded by k141_35_16 or (k141_35_16 and k141_63_16) or (k141_35_16 and k141_72_43).
- ATP [cytosol] + L-Cysteine [periplasm] + H2O [cytosol] -> ADP [cytosol] + L-Cysteine [cytosol] + H+ [cytosol] + Phosphate [cytosol]. L-cysteine uptake via ABC system (periplasm) (EC 3.6.3.21), encoded by (k141_67_7 and k141_77_50 and k141_77_51) or (k141_77_50 and k141_77_51 and k141_77_53).
- D Arabinose [periplasm] + ATP [cytosol] + H2O [cytosol] -> ADP [cytosol] + D Arabinose [cytosol] + H+ [cytosol] + Phosphate [cytosol]. D-arabinose transport via ABC system (periplasm), encoded by k141_71_42 or k141_71_45.
- D Arabinose [cytosol] + H+ [periplasm] -> D Arabinose [periplasm] + H+ [cytosol]. D-arabinose transport via proton antiport (periplasm), no gene assigned.
- D Arabinose [periplasm] + H+ [periplasm] -> D Arabinose [cytosol] + H+ [cytosol]. D-arabinose transport via proton symport (periplasm), encoded by k141_83_17.
- ATP [cytosol] + Glycine betaine [periplasm] + H2O [cytosol] -> ADP [cytosol] + Glycine betaine [cytosol] + H+ [cytosol] + Phosphate [cytosol]. Glycine betaine transport via ABC system (periplasm), encoded by k141_54_51.
- Glycine betaine [cytosol] + H+ [periplasm] -> Glycine betaine [periplasm] + H+ [cytosol]. Glycine betaine transport via proton antiport (periplasm), no gene assigned.
- Glycine betaine [periplasm] + H+ [periplasm] -> Glycine betaine [cytosol] + H+ [cytosol]. Glycine betaine transport via proton symport (periplasm), encoded by k141_77_116.
- Glycine [periplasm] + H+ [periplasm] -> Glycine [cytosol] + H+ [cytosol]. Glycine transport in via proton symport (periplasm), encoded by k141_72_22.
- Glycine [cytosol] <-> Glycine [periplasm]. Glycine transport via facillitated diffusion, encoded by k141_24_12.
- ATP [cytosol] + Reduced glutathione [cytosol] + H2O [cytosol] -> ADP [cytosol] + Reduced glutathione [periplasm] + H+ [cytosol] + Phosphate [cytosol]. Glutathione export via ABC system (cytoplasm to periplasm), encoded by k141_35_16 or k141_72_43 or (k141_35_16 and k141_63_16) or (k141_35_16 and k141_72_43).
- ATP [cytosol] + Reduced glutathione [periplasm] + H2O [cytosol] -> ADP [cytosol] + Reduced glutathione [cytosol] + H+ [cytosol] + Phosphate [cytosol]. Reduced glutathione via ABC system (periplasm), encoded by (k141_2_106 and k141_2_107 and k141_2_60) or (k141_2_105 and k141_2_106 and k141_2_107 and k141_2_60).
- ATP [cytosol] + H2O [cytosol] + L-Isoleucine [periplasm] -> ADP [cytosol] + H+ [cytosol] + L-Isoleucine [cytosol] + Phosphate [cytosol]. L-isoleucine transport via ABC system (periplasm), encoded by (k141_69_130 and k141_69_131) or (k141_69_128 and k141_69_130 and k141_69_131) or (k141_77_107 and k141_77_109 and k141_77_52).
- H+ [periplasm] + L-Isoleucine [cytosol] -> H+ [cytosol] + L-Isoleucine [periplasm]. L-isoleucine transport out via proton antiport (periplasm), encoded by k141_53_38.
- H+ [periplasm] + L-Isoleucine [periplasm] -> H+ [cytosol] + L-Isoleucine [cytosol]. L-isoleucine reversible transport via proton symport (periplasm), encoded by k141_54_75.
- H+ [periplasm] + Lactose [cytosol] -> H+ [cytosol] + Lactose [periplasm]. Lactose transport via proton aniport (periplasm), no gene assigned.
- H+ [periplasm] + Lactose [periplasm] -> H+ [cytosol] + Lactose [cytosol]. Lactose transport via proton symport (periplasm), encoded by k141_77_23.
- ATP [cytosol] + H2O [cytosol] + L-Leucine [periplasm] -> ADP [cytosol] + H+ [cytosol] + L-Leucine [cytosol] + Phosphate [cytosol]. L-leucine transport via ABC system (periplasm), encoded by (k141_69_130 and k141_69_131) or (k141_69_128 and k141_69_130 and k141_69_131) or (k141_77_107 and k141_77_109 and k141_77_52) or (k141_69_128 and k141_69_129 and k141_69_130 and k141_69_131 and k141_69_134).
- H+ [periplasm] + L-Leucine [cytosol] -> H+ [cytosol] + L-Leucine [periplasm]. L-leucine transport out via proton antiport (periplasm), encoded by k141_53_38.
- H+ [periplasm] + L-Leucine [periplasm] -> H+ [cytosol] + L-Leucine [cytosol]. L-leucine reversible transport via proton symport (periplasm), encoded by k141_54_75.
- ATP [cytosol] + H2O [cytosol] + L-Methionine [periplasm] -> ADP [cytosol] + H+ [cytosol] + L-Methionine [cytosol] + Phosphate [cytosol]. L-methionine transport via ABC system (periplasm), encoded by (k141_29_7 and k141_29_8) or (k141_29_8 and k141_29_9) or (k141_77_107 and k141_77_109 and k141_77_52).
- H+ [periplasm] + L-Methionine [cytosol] -> H+ [cytosol] + L-Methionine [periplasm]. L-methionine tranport out via proton antiport (periplasm), encoded by k141_53_38.
- Manganese [cytosol] -> Manganese [periplasm]. Manganese transport in via permease (no H+), encoded by k141_24_33.
- H+ [periplasm] + Manganese [periplasm] -> H+ [cytosol] + Manganese [cytosol]. Manganese (Mn+2) transport in via proton symport (periplasm), encoded by k141_35_5 or k141_42_60.
- ATP [cytosol] + H2O [cytosol] + Spermidine [periplasm] -> ADP [cytosol] + H+ [cytosol] + Phosphate [cytosol] + Spermidine [cytosol]. Spermidine transport via ABC system (periplasm) (EC 3.6.3.31), encoded by k141_2_89 or k141_35_106 or k141_42_19 or k141_69_1 or (k141_2_41 and k141_42_19) or (k141_67_13 and k141_72_53).
- H+ [periplasm] + Spermidine [cytosol] -> H+ [cytosol] + Spermidine [periplasm]. Spermidine transport out via proton antiport (periplasm), no gene assigned.
- ATP [cytosol] + H2O [cytosol] + L-Threonine [periplasm] -> ADP [cytosol] + H+ [cytosol] + Phosphate [cytosol] + L-Threonine [cytosol]. L-threonine transport via ABC system (periplasm), encoded by k141_69_130 and k141_69_131.
- H+ [periplasm] + L-Threonine [cytosol] -> H+ [cytosol] + L-Threonine [periplasm]. L-threonine efflux transport via proton antiport (periplasm), encoded by k141_53_34.
- ATP [cytosol] + H2O [cytosol] + L-Valine [periplasm] -> ADP [cytosol] + H+ [cytosol] + Phosphate [cytosol] + L-Valine [cytosol]. L-valine transport via ABC system (periplasm), encoded by (k141_69_130 and k141_69_131) or (k141_69_128 and k141_69_130 and k141_69_131) or (k141_77_107 and k141_77_109 and k141_77_52).
- H+ [periplasm] + L-Valine [cytosol] -> H+ [cytosol] + L-Valine [periplasm]. L-valine transport out via proton antiport (periplasm), encoded by k141_53_38.
- H+ [periplasm] + L-Valine [periplasm] -> H+ [cytosol] + L-Valine [cytosol]. L-valine reversible transport via proton symport (periplasm), encoded by k141_54_75.